Nitrogen metabolism in an organism or community that the file does not name
Subsystem of ModelinRefCondition_allSinks (SystemsBioinformatics/cbmpy), a genome-scale metabolic model of an organism or community that the file does not name. It holds 5 reactions.
The model file names no subsystems; reactions are grouped by the subsystem or pathway that their identifiers have in BiGG, VMH, KEGG or MetaCyc, so a group may be only a fragment of its pathway.

reaction | equation | compartment | EC | gene rule | PMID
NAR_syn: ferredoxin-nitrate reductase | 2 H+ + 2 Reduced ferredoxin + Nitrate → H2O + 2 Oxidized ferredoxin + Nitric acid | cytosol | 1.7.7.2 | - | -
NOR_syn: Ferredoxin-Nitrite Reductase | 8 H+ + 6 Reduced ferredoxin + Nitric acid → 2 H2O + Ammonium + 6 Oxidized ferredoxin | cytosol | 1.7.7.1 | - | -
CYNTAH: Cyanate aminohydrolase | 3 H+ + Bicarbonate + Cyanate → 2 CO2 + Ammonium | cytosol | 4.2.1.104 | - | -
GLMS_syn: L-glutamate_ferredoxin oxidoreductase | 2 H+ + 2-Oxoglutarate + L-Glutamine + 2 Reduced ferredoxin → 2 L-Glutamate + 2 Oxidized ferredoxin | cytosol | 1.4.7.1 | - | -
GLYCL_2: glycine cleavage system, cytosol | NADH + CO2 + Ammonium + 5,10-Methylenetetrahydrofolate → NAD+ + 5,6,7,8-Tetrahydrofolate + Glycine | cytosol | 1.4.4.2, 1.8.1.4, 2.1.2.10 | - | -